reconC (resendislab/Modeling_Heterogeneity_Cancer_Metabolism_MICOM): Vitamin B6 metabolism
Organism: Homo sapiens
6 reactions and 3 genes.

1. pyridoxine 5-phosphate oxidase (PDX5PO), EC 1.4.3.5
   dioxygen + pyridoxine 5'-phosphate(2-) → hydrogen peroxide + pyridoxal 5'-phosphate(2-)  (cytoplasm)
   Genes: PNPO [HGNC:30260]
   Evidence: PMID 15182361, 6380540

2. Pyridoxal 5-phosphate phosphatase (PYDXPP), EC 3.1.3.74
   H2O + pyridoxal 5'-phosphate(2-) → phosphate + pyridoxal  (cytoplasm)
   Genes: PDXP [HGNC:30259]
   Evidence: PMID 14522954, 6380540

3. pyridoxal kinase (PYDXK), EC 2.7.1.35
   ATP(4-) + pyridoxal → ADP(3-) + H+ + pyridoxal 5'-phosphate(2-)  (cytoplasm)
   Genes: PDXK [HGNC:8819]

4. Pyridoxine 5-phosphate phosphatase (PDXPP), EC 3.1.3.74
   H2O + pyridoxine 5'-phosphate(2-) → phosphate + pyridoxine  (cytoplasm)
   Genes: PDXP [HGNC:30259]
   Evidence: PMID 14522954, 6380540

5. pyridoxine kinase (PYDXNK), EC 2.7.1.35
   ATP(4-) + pyridoxine → ADP(3-) + H+ + pyridoxine 5'-phosphate(2-)  (cytoplasm)
   Genes: PDXK [HGNC:8819]

6. Pyridoxine:oxygen oxidoreductase (deaminating) Vitamin B6 metabolism EC:1.1.3.12 (r0389)
   dioxygen + pyridoxine → hydrogen peroxide + pyridoxal  (cytoplasm)
   Genes: PNPO [HGNC:30260]
   Evidence: PMID 6088736, 9601034

Genes: PNPO, PDXP, PDXK